unknown_taxon_SEED_model (freiburgermsu/CommScores): Phenylalanine metabolism
Organism: an organism or community that the file does not name
22 reactions and 56 genes.
The model file names no subsystems; reactions are grouped by the subsystem or pathway that their identifiers have in BiGG, VMH, KEGG or MetaCyc, so a group may be only a fragment of its pathway.

1. 2-phenylacetamide amidohydrolase, EC 3.5.1.4
   H2O + H+ + 2-Phenylacetamide <=> NH3 + PACT  (cytosol)
   Genes: EL_S16_assembly.RAST.CDS.3470 or EL_S16_assembly.RAST.CDS.3470_mRNA or EL_S16_assembly.RAST.CDS.4008 or EL_S16_assembly.RAST.CDS.4008_mRNA

2. Phenylacetate:CoA ligase, EC 6.2.1.30
   ATP + CoA + PACT => PPi + AMP + 2 H+ + Phenylacetyl-CoA  (cytosol)
   Genes: EL_S16_assembly.RAST.CDS.4217 or EL_S16_assembly.RAST.CDS.4217_mRNA

3. phenylacetyl CoA oxygen oxidoreductase 1 2 epoxidizing, EC 1.14.13.149
   NADPH + O2 + H+ + Phenylacetyl-CoA => H2O + NADP + 2-(1,2-Epoxy-1,2-dihydrophenyl)acetyl-CoA  (cytosol)
   Genes: (EL_S16_assembly.RAST.CDS.4223 or EL_S16_assembly.RAST.CDS.4223_mRNA) and (EL_S16_assembly.RAST.CDS.4224 or EL_S16_assembly.RAST.CDS.4224_mRNA) and (EL_S16_assembly.RAST.CDS.4226 or EL_S16_assembly.RAST.CDS.4226_mRNA) and (EL_S16_assembly.RAST.CDS.4225 or EL_S16_assembly.RAST.CDS.4225_mRNA) and (EL_S16_assembly.RAST.CDS.4227 or EL_S16_assembly.RAST.CDS.4227_mRNA)

4. Phenylacetaldehyde:NAD+ oxidoreductase, EC 1.2.1.39, 1.2.1.5
   H2O + NAD + alpha-Tolualdehyde <=> NADH + H+ + PACT  (cytosol)
   Genes: EL_S16_assembly.RAST.CDS.4231 or EL_S16_assembly.RAST.CDS.4231_mRNA

5. acetaldehyde:NAD+ oxidoreductase (CoA-acetylating), EC 1.2.1.10
   NAD + CoA + Acetaldehyde <=> NADH + Acetyl-CoA + H+  (cytosol)
   Genes: (EL_S16_assembly.RAST.CDS.1762 or EL_S16_assembly.RAST.CDS.857) or (EL_S16_assembly.RAST.CDS.3258 or EL_S16_assembly.RAST.CDS.3258_mRNA or EL_S16_assembly.RAST.CDS.3333 or EL_S16_assembly.RAST.CDS.3333_mRNA or EL_S16_assembly.RAST.CDS.3676 or EL_S16_assembly.RAST.CDS.857 or EL_S16_assembly.RAST.CDS.956)

6. Succinyl-CoA:acetyl-CoA C-acyltransferase, EC 2.3.1.-, 2.3.1.16, 2.3.1.174
   Acetyl-CoA + 5 H+ + Succinyl-CoA => CoA + 3-Oxoadipyl-CoA  (cytosol)
   Genes: EL_S16_assembly.RAST.CDS.4218

7. (S)-3-hydroxyacyl-CoA:NAD+ oxidoreductase, EC 1.1.1.157, 1.1.1.35
   NAD + 4 H+ + (3S)-3-Hydroxyadipyl-CoA <=> NADH + 3-Oxoadipyl-CoA  (cytosol)
   Genes: EL_S16_assembly.RAST.CDS.1552 or EL_S16_assembly.RAST.CDS.3435

8. 3-oxo-5,6-dehydrosuberyl-CoA thiolase, EC 2.3.1.16
   CoA + (5Z)-7-carboxy-3-oxohept-5-enoyl-CoA <=> Acetyl-CoA + 5-Carboxy-2-pentenoyl-CoA  (cytosol)
   Genes: (EL_S16_assembly.RAST.CDS.4221 or EL_S16_assembly.RAST.CDS.4221_mRNA) or EL_S16_assembly.RAST.CDS.4218

9. (3S)-3-hydroxyacyl-CoA hydro-lyase, EC 4.2.1.17
   H2O + 5-Carboxy-2-pentenoyl-CoA <=> H+ + (3S)-3-Hydroxyadipyl-CoA  (cytosol)
   Genes: EL_S16_assembly.RAST.CDS.4222 or EL_S16_assembly.RAST.CDS.4222_mRNA

10. trans-Cinnamate,NADH:oxygen oxidoreductase (2,3-hydroxylating), EC 1.14.12.19
   NADH + O2 + H+ + (E)-Cinnamate => NAD + cis-3-(3-Carboxyethenyl)-3,5-cyclohexadiene-1,2-diol  (cytosol)
   Genes: EL_S16_assembly.RAST.CDS.1851 and EL_S16_assembly.RAST.CDS.1850 and (EL_S16_assembly.RAST.CDS.1852 or EL_S16_assembly.RAST.CDS.1852_mRNA)

11. 2E 3 cis 5 6 dihydroxycyclohexa 1 3 dien 1 ylprop 2 enoate NAD plus oxidoreductase, EC 1.3.1.87
   NAD + cis-3-(3-Carboxyethenyl)-3,5-cyclohexadiene-1,2-diol <=> NADH + H+ + 2,3-dihydroxicinnamic acid  (cytosol)
   Genes: EL_S16_assembly.RAST.CDS.1853

12. 2,3-dihydroxycinnamate 1,2-dioxygenase, EC 1.13.11.16
   O2 + 2,3-dihydroxicinnamic acid => H+ + 2-Hydroxy-6-ketononatrienedioate  (cytosol)
   Genes: EL_S16_assembly.RAST.CDS.3701 or EL_S16_assembly.RAST.CDS.3701_mRNA

13. 2-hydroxy-6-ketononotrienedioate hydrolase, EC 3.7.1.-, 3.7.1.14
   H2O + 2-Hydroxy-6-ketononatrienedioate => H+ + Fumarate + Oxopent-4-enoate  (cytosol)
   Genes: EL_S16_assembly.RAST.CDS.3702 or EL_S16_assembly.RAST.CDS.3702_mRNA

14. 2-oxopent-4-enoate hydratase, EC 4.2.1.80
   H2O + Oxopent-4-enoate => 4-Hydroxy-2-oxovalerate  (cytosol)
   Genes: EL_S16_assembly.RAST.CDS.3703 or EL_S16_assembly.RAST.CDS.3703_mRNA

15. 4 hydroxy 2 oxopentanoate pyruvate lyase acetaldehyde forming, EC 4.1.3.39
   Pyruvate + Acetaldehyde <=> 4-Hydroxy-2-oxovalerate  (cytosol)
   Genes: EL_S16_assembly.RAST.CDS.3705 or EL_S16_assembly.RAST.CDS.3705_mRNA

16. 3-phenylpropanoate,NADH:oxygen oxidoreductase (2,3-hydroxylating), EC 1.14.12.19
   NADH + O2 + H+ + Phenylpropanoate => NAD + cis-3-(3-carboxyethyl)-3,5-cyclohexadiene-1,2-diol  (cytosol)
   Genes: EL_S16_assembly.RAST.CDS.1851 and EL_S16_assembly.RAST.CDS.1850 and (EL_S16_assembly.RAST.CDS.1854 or EL_S16_assembly.RAST.CDS.1854_mRNA) and (EL_S16_assembly.RAST.CDS.1852 or EL_S16_assembly.RAST.CDS.1852_mRNA)

17. 3 cis 5 6 dihydroxycyclohexa 1 3 dien 1 ylpropanoate NAD plus oxidoreductase, EC 1.3.1.87
   NAD + cis-3-(3-carboxyethyl)-3,5-cyclohexadiene-1,2-diol <=> NADH + H+ + 2,3-Dihydroxyphenylpropanoate  (cytosol)
   Genes: EL_S16_assembly.RAST.CDS.1853

18. 2,3-dihydroxypheylpropionate 1,2-dioxygenase, EC 1.13.11.16
   O2 + 2,3-Dihydroxyphenylpropanoate => H+ + 2-Hydroxy-6-oxonona-2,4-diene-1,9-dioate  (cytosol)
   Genes: EL_S16_assembly.RAST.CDS.3701 or EL_S16_assembly.RAST.CDS.3701_mRNA

19. 2 Hydroxy 6 oxonona 2 4 diene 1 9 dioate succinylhydrolase, EC 3.7.1.-, 3.7.1.14
   H2O + 2-Hydroxy-6-oxonona-2,4-diene-1,9-dioate => Succinate + H+ + Oxopent-4-enoate  (cytosol)
   Genes: EL_S16_assembly.RAST.CDS.3702 or EL_S16_assembly.RAST.CDS.3702_mRNA

20. 2E 3 3 hydroxyphenylprop 2 enoate NADH oxygen oxidoreductase 2 hydroxylating, EC 1.14.13.127
   NADH + O2 + H+ + 3-Coumaric acid => H2O + NAD + 2,3-dihydroxicinnamic acid  (cytosol)
   Genes: EL_S16_assembly.RAST.CDS.3700 or EL_S16_assembly.RAST.CDS.3700_mRNA

21. 3 3 hydroxyphenylpropanoate NADH oxygen oxidoreductase 2 hydroxylating, EC 1.14.13.127
   NADH + O2 + H+ + Dihydro-3-coumaric acid => H2O + NAD + 2,3-Dihydroxyphenylpropanoate  (cytosol)
   Genes: EL_S16_assembly.RAST.CDS.3700 or EL_S16_assembly.RAST.CDS.3700_mRNA

22. L-Phenylalanine:2-oxoglutarate aminotransferase, EC 2.6.1.1, 2.6.1.5, 2.6.1.57
   2-Oxoglutarate + L-Phenylalanine <=> L-Glutamate + Phenylpyruvate  (cytosol)
   Genes: (EL_S16_assembly.RAST.CDS.452 or EL_S16_assembly.RAST.CDS.452_mRNA) or (EL_S16_assembly.RAST.CDS.1176 or EL_S16_assembly.RAST.CDS.1176_mRNA) or (EL_S16_assembly.RAST.CDS.4301 or EL_S16_assembly.RAST.CDS.4301_mRNA)

Genes: EL_S16_assembly.RAST.CDS.1853, EL_S16_assembly.RAST.CDS.3470, EL_S16_assembly.RAST.CDS.3470_mRNA, EL_S16_assembly.RAST.CDS.4008, EL_S16_assembly.RAST.CDS.4008_mRNA, EL_S16_assembly.RAST.CDS.1762, EL_S16_assembly.RAST.CDS.857, EL_S16_assembly.RAST.CDS.3258, EL_S16_assembly.RAST.CDS.3258_mRNA, EL_S16_assembly.RAST.CDS.3333, EL_S16_assembly.RAST.CDS.3333_mRNA, EL_S16_assembly.RAST.CDS.3676, EL_S16_assembly.RAST.CDS.956, EL_S16_assembly.RAST.CDS.3701, EL_S16_assembly.RAST.CDS.3701_mRNA, EL_S16_assembly.RAST.CDS.1851, EL_S16_assembly.RAST.CDS.1850, EL_S16_assembly.RAST.CDS.1852, EL_S16_assembly.RAST.CDS.1852_mRNA, EL_S16_assembly.RAST.CDS.1854, EL_S16_assembly.RAST.CDS.1854_mRNA, EL_S16_assembly.RAST.CDS.3702, EL_S16_assembly.RAST.CDS.3702_mRNA, EL_S16_assembly.RAST.CDS.4217, EL_S16_assembly.RAST.CDS.4217_mRNA, EL_S16_assembly.RAST.CDS.1552, EL_S16_assembly.RAST.CDS.3435, EL_S16_assembly.RAST.CDS.3705, EL_S16_assembly.RAST.CDS.3705_mRNA, EL_S16_assembly.RAST.CDS.4231, EL_S16_assembly.RAST.CDS.4231_mRNA, EL_S16_assembly.RAST.CDS.3700, EL_S16_assembly.RAST.CDS.3700_mRNA, EL_S16_assembly.RAST.CDS.3703, EL_S16_assembly.RAST.CDS.3703_mRNA, EL_S16_assembly.RAST.CDS.4218, EL_S16_assembly.RAST.CDS.4222, EL_S16_assembly.RAST.CDS.4222_mRNA, EL_S16_assembly.RAST.CDS.452, EL_S16_assembly.RAST.CDS.452_mRNA, EL_S16_assembly.RAST.CDS.1176, EL_S16_assembly.RAST.CDS.1176_mRNA, EL_S16_assembly.RAST.CDS.4301, EL_S16_assembly.RAST.CDS.4301_mRNA, EL_S16_assembly.RAST.CDS.4221, EL_S16_assembly.RAST.CDS.4221_mRNA, EL_S16_assembly.RAST.CDS.4223, EL_S16_assembly.RAST.CDS.4223_mRNA, EL_S16_assembly.RAST.CDS.4224, EL_S16_assembly.RAST.CDS.4224_mRNA, EL_S16_assembly.RAST.CDS.4226, EL_S16_assembly.RAST.CDS.4226_mRNA, EL_S16_assembly.RAST.CDS.4225, EL_S16_assembly.RAST.CDS.4225_mRNA, EL_S16_assembly.RAST.CDS.4227, EL_S16_assembly.RAST.CDS.4227_mRNA